One subsystem of 283165.4 (emmamglass/PATHGENN), a genome-scale metabolic model of Bartonella quintana str. Toulouse: 13 reactions and 11 genes.
The model file names no subsystems; reactions are grouped by the subsystem or pathway that their identifiers have in BiGG, VMH, KEGG or MetaCyc, so a group may be only a fragment of its pathway.
The model names genes by KEGG entries, such as bqu:BQ11340. These are probably homologs, not this organism's own genes.

1. 5-Formyltetrahydrofolate Cyclo-Ligase, EC 6.3.3.2
   5-Formyltetrahydrofolate + ATP -> 5-10-Methenyltetrahydrofolate + ADP + Phosphate  (cytosol)
   Genes: bqu:BQ11340

2. N2-Formyl-N1-(5-phospho-D-ribosyl)glycinamide formyltransferase, EC 2.1.2.2
   N-Formyl-GAR + 2 H+ + Tetrahydrofolate <-> GAR + H2O + 5-10-Methenyltetrahydrofolate  (cytosol)
   Genes: bqu:BQ07390

3. Methenyltetrahydrofolate Cyclohydrolase, EC 3.5.4.9
   H+ + 10-Formyltetrahydrofolate <-> H2O + 5-10-Methenyltetrahydrofolate  (cytosol)
   Genes: bqu:BQ02960

4. Methylenetetrahydrofolate Dehydrogenase (Nadp+), EC 1.5.1.5
   NADPH + 5-10-Methenyltetrahydrofolate <-> NADP + 5-10-Methylenetetrahydrofolate  (cytosol)
   Genes: bqu:BQ02960

5. RXN-6321, EC 2.1.2.10
   H+ + 5-Formyltetrahydrofolate -> H2O + 5-10-Methenyltetrahydrofolate  (cytosol)
   Genes: nio:NITINOP_1918 or bqu:BQ10130

6. Formate--Tetrahydrofolate Ligase, EC 6.3.4.3
   Formate + Tetrahydrofolate + ATP <-> 10-Formyltetrahydrofolate + ADP + Phosphate  (cytosol)
   Genes: bvn:BVwin_01210 or btr:BT_0147 or barn:D1092_00080

7. 10-Formyltetrahydrofolate:L-methionyl-tRNA N-formyltransferase, EC 2.1.2.9
   L-Methionyl-tRNA + 10-Formyltetrahydrofolate <-> N-Formylmethionyl-tRNA + H+ + Tetrahydrofolate  (cytosol)
   Genes: bqu:BQ00680 or tmr:Tmar_0918

8. 5,6,7,8-Tetrahydrofolate:Nadp+ Oxidoreductase, EC 1.5.1.3
   Folate + 2 NADPH + 2 H+ <-> 2 NADP + Tetrahydrofolate  (cytosol)
   Genes: bqu:BQ08620

9. 5,6,7,8-tetrahydrofolate:NADP+ oxidoreductase, EC 1.5.1.3
   NADP + Tetrahydrofolate <-> NADPH + H+ + Dihydrofolate  (cytosol)
   Genes: bqu:BQ08620

10. Dihydrofolate:NAD+ oxidoreductase, EC 1.5.1.3
   Dihydrofolate + NAD <-> NADH + H+ + Folate  (cytosol)
   Genes: bqu:BQ08620

11. 5,6,7,8-Tetrahydrofolate:NAD+ oxidoreductase, EC 1.5.1.3
   2 NAD + Tetrahydrofolate <-> 2 NADH + 2 H+ + Folate  (cytosol)
   Genes: bqu:BQ08620

12. Dihydrofolate:NADP+ oxidoreductase, EC 1.5.1.3
   NADP + Dihydrofolate <-> NADPH + H+ + Folate  (cytosol)
   Genes: bqu:BQ08620

13. 5,6,7,8-Tetrahydrofolate:NAD+ oxidoreductase, EC 1.5.1.3
   NADH + H+ + Dihydrofolate <-> NAD + Tetrahydrofolate  (cytosol)
   Genes: bqu:BQ08620

Subsystem: One carbon pool by folate